Glycerophospholipid metabolism in Actinobacillus pleuropneumoniae serovar 3 str JL03 (part 1 of 2)
Subsystem of AGORA2 Actinobacillus pleuropneumoniae serovar 3 str JL03, a genome-scale metabolic model of Actinobacillus pleuropneumoniae serovar 3 str JL03, version 2.01. It holds 138 reactions and 42 genes.

1. Alkyl Acylglycerol Phosphoethanolamine Transferase
   1-alkyl 2-acylglycerol + CDP-ethanolamine(1-) + proton => 1-alkyl 2-acylglycerol 3-phosphoethanolamine + CMP + Water  (cytosol)
   Genes: APJL_RS00075 or mraY

2. 14-methyl-hexa-decanoyl-ACP[acyl-carrier-protein] transferase, EC 2.3.1.180
   14-methyl-hexa-decanoyl-ACP + Coenzyme A <=> acyl carrier protein + fa12coa,Anteiso-C17:0 CoA Anteisoheptadecanoyl-CoA  (cytosol)
   Genes: WP_005606093.1 or APJL_RS10310
   MetaNetX MNXR53361

3. 2-methylbutanoyl-CoA[acyl-carrier-protein] transferase, EC 2.3.1.180
   2-methylbutanoyl-CoA(4-) + acyl carrier protein <=> 2-methylbutanoyl-ACP,2-methylbutyryl-ACP + Coenzyme A  (cytosol)
   Genes: WP_005606093.1 or APJL_RS10310
   MetaNetX MNXR53357

4. 12-methyl-tetra-decanoyl-ACP[acyl-carrier-protein] transferase, EC 2.3.1.180
   12-methyl-tetra-decanoyl-ACP + Coenzyme A <=> acyl carrier protein + fa4coa,Anteiso-C15:0 CoA Anteisopentadecanoyl-CoA  (cytosol)
   Genes: WP_005606093.1 or APJL_RS10310
   MetaNetX MNXR53360

5. 2-methylpropionyl-CoA[acyl-carrier-protein] transferase, EC 2.3.1.180
   acyl carrier protein + isobutyryl-CoA(4-) <=> 2-methylpropionyl-ACP,isobutyryl-ACP + Coenzyme A  (cytosol)
   Genes: APJL_RS10310 or WP_005606093.1
   MetaNetX MNXR53359

6. 14-methyl-pentadecanoyl-ACP[acyl-carrier-protein] transferase, EC 2.3.1.180
   14-methyl-pentadecanoyl-ACP + Coenzyme A <=> acyl carrier protein + fa6coa,Iso-C16:0 CoA Isohexadecanoyl-CoA  (cytosol)
   Genes: WP_005606093.1 or APJL_RS10310
   MetaNetX MNXR53365

7. 15-methyl-hexa-decanoyl-ACP[acyl-carrier-protein] transferase, EC 2.3.1.180
   15-methyl-hexa-decanoyl-ACP + Coenzyme A <=> acyl carrier protein + fa11coa, Iso-C17:0 CoA Isoheptadecanoyl-CoA  (cytosol)
   Genes: APJL_RS10310 or WP_005606093.1
   MetaNetX MNXR53363

8. 13-methyl-tetra-decanoyl-ACP[acyl-carrier-protein] transferase, EC 2.3.1.180
   13-methyl-tetra-decanoyl-ACP + Coenzyme A <=> acyl carrier protein + fa3coa,Iso-C15:0 CoA Isopentadecanoyl-CoA  (cytosol)
   Genes: APJL_RS10310 or WP_005606093.1
   MetaNetX MNXR53362

9. 12-methyl-tridecanoyl-ACP[acyl-carrier-protein] transferase, EC 2.3.1.180
   12-methyl-tridecanoyl-ACP + Coenzyme A <=> acyl carrier protein + fa1coa,Iso-C14:0 CoA Isotetradecanoyl-CoA  (cytosol)
   Genes: WP_005606093.1 or APJL_RS10310
   MetaNetX MNXR53364

10. 3-methylbutanoyl-CoA[acyl-carrier-protein] transferase, EC 2.3.1.180
   acyl carrier protein + Isovaleryl-CoA <=> 3-methylbutanoyl-ACP,isovaleryl-ACP + Coenzyme A  (cytosol)
   Genes: APJL_RS10310 or WP_005606093.1
   MetaNetX MNXR53358

11. hexadecanoyl-ACP[acyl-carrier-protein] transferase, EC 2.3.1.180
   Coenzyme A + Palmitoyl-ACP (n-C16:0ACP) <=> acyl carrier protein + Palmitoyl-CoA (n-C16:0CoA)  (cytosol)
   Genes: WP_005606093.1 or APJL_RS10310
   MetaNetX MNXR78083

12. stearyl-ACP[acyl-carrier-protein] transferase, EC 2.3.1.180
   Coenzyme A + Octadecanoyl-ACP (n-C18:0ACP) <=> acyl carrier protein + Stearoyl-CoA (n-C18:0CoA)  (cytosol)
   Genes: APJL_RS10310 or WP_005606093.1
   MetaNetX MNXR53368

13. tetradecanoyl-ACP[acyl-carrier-protein] transferase, EC 2.3.1.180
   Coenzyme A + Myristoyl-ACP (n-C14:0ACP) <=> acyl carrier protein + Tetradecanoyl-CoA (n-C14:0CoA)  (cytosol)
   Genes: APJL_RS10310 or WP_005606093.1
   MetaNetX MNXR53366

14. myristoyl-1-acylglycerol-3-phosphate O-acyltransferase, EC 2.3.1.51
   1-tetradecanoyl-sn-glycerol 3-phosphate + Tetradecanoyl-CoA (n-C14:0CoA) => Coenzyme A + 1,2-ditetradecanoyl-sn-glycerol 3-phosphate  (cytosol)
   Genes: WP_005608765.1 or APJL_RS07575
   MetaNetX MNXR94333

15. CDP-diacylglycerol synthetase (n-C14:0), EC 2.7.7.41
   CTP + proton + 1,2-ditetradecanoyl-sn-glycerol 3-phosphate => CDP-1,2-ditetradecanoylglycerol + Diphosphate  (cytosol)
   Genes: DRF63_RS02210 or APJL_RS02160
   MetaNetX MNXR82152

16. Phosphatidylglycerol synthase (n-C14:0), EC 2.7.8.5
   CDP-1,2-ditetradecanoylglycerol + Glycerol 3-phosphate => CMP + proton + Phosphatidylglycerophosphate (ditetradecanoyl, n-C14:0)  (cytosol)
   Genes: APJL_RS01450 or WP_005619923.1
   MetaNetX MNXR69693

17. phosphatidylglycerol phosphate phosphatase (n-C14:0), EC 3.1.3.27
   Water + Phosphatidylglycerophosphate (ditetradecanoyl, n-C14:0) => Phosphatidylglycerol (ditetradecanoyl, n-C14:0) + hydrogenphosphate  (cytosol)
   Genes: (WP_005603437.1 or APJL_RS01040) or APJL_RS02180
   MetaNetX MNXR94243

18. Phosphatidylserine syntase (n-C14:0), EC 2.7.8.8
   CDP-1,2-ditetradecanoylglycerol + L-serine => CMP + proton + phosphatidylserine (ditetradecanoyl, n-C14:0)  (cytosol)
   Genes: APJL_RS00215
   MetaNetX MNXR69813

19. Phosphatidylserine decarboxylase (n-C14:0), EC 4.1.1.65
   proton + phosphatidylserine (ditetradecanoyl, n-C14:0) => Carbon dioxide + phosphatidylethanolamine (ditetradecanoyl, n-C14:0)  (cytosol)
   Genes: APJL_RS07170
   MetaNetX MNXR69802

20. stearoyl-1-acylglycerol-3-phosphate O-acyltransferase, EC 2.3.1.51
   1-octadecanoyl-sn-glycerol 3-phosphate + Stearoyl-CoA (n-C18:0CoA) => Coenzyme A + 1,2-dioctadecanoyl-sn-glycerol 3-phosphate  (cytosol)
   Genes: APJL_RS07575 or WP_005608765.1
   MetaNetX MNXR94334

21. CDP-diacylglycerol synthetase (n-C18:0), EC 2.7.7.41
   CTP + proton + 1,2-dioctadecanoyl-sn-glycerol 3-phosphate => CDP-1,2-dioctadecanoylglycerol + Diphosphate  (cytosol)
   Genes: APJL_RS02160 or DRF63_RS02210
   MetaNetX MNXR82154

22. Phosphatidylglycerol synthase (n-C18:0), EC 2.7.8.5
   CDP-1,2-dioctadecanoylglycerol + Glycerol 3-phosphate => CMP + proton + Phosphatidylglycerophosphate (dioctadecanoyl, n-C18:0)  (cytosol)
   Genes: WP_005619923.1 or APJL_RS01450
   MetaNetX MNXR69698

23. phosphatidylglycerol phosphate phosphatase (n-C18:0), EC 3.1.3.27
   Water + Phosphatidylglycerophosphate (dioctadecanoyl, n-C18:0) => Phosphatidylglycerol (dioctadecanoyl, n-C18:0) + hydrogenphosphate  (cytosol)
   Genes: (WP_005603437.1 or APJL_RS01040) or APJL_RS02180
   MetaNetX MNXR69686

24. stearoyl-cardiolipin synthase, EC 2.7.8.-
   2 Phosphatidylglycerol (dioctadecanoyl, n-C18:0) <=> cardiolipin (tetraoctadecanoyl, n-C18:0) + Glycerol  (cytosol)
   MetaNetX MNXR80555

25. anteisoheptadecanoyl-cardiolipin synthase, EC 2.7.8.-
   2 Phosphatidylglycerol (14-methyl-hexadecanoyl, anteiso-C17) <=> cardiolipin (14-methyl-hexadecanoyl, anteiso-C17) + Glycerol  (cytosol)
   MetaNetX MNXR80557

26. isoheptadecanoyl-cardiolipin synthase, EC 2.7.8.-
   2 Phosphatidylglycerol (15-methyl-hexadecanoyl, iso-C17) <=> cardiolipin (15-methyl-hexadecanoyl, iso-C17) + Glycerol  (cytosol)
   MetaNetX MNXR80556

27. Glycerol Kinase, EC 2.7.1.30
   ATP + Glycerol => ADP + Glycerol 3-phosphate + proton  (cytosol)
   Genes: glpK or APJL_RS01960
   Rhea 21647; KEGG R00847; MetaNetX MNXR100348

28. glycerol-3-phosphate acyltransferase (C12:0), EC 2.3.1.15
   Dodecanoyl-ACP (n-C12:0ACP) + Glycerol 3-phosphate => 1-acyl-sn-glycerol 3-phosphate(2-) + acyl carrier protein  (cytosol)
   Genes: (plsY or APJL_RS05530) or (APJL_RS07030 and APJL_RS06770)
   MetaNetX MNXR55513

29. 1-tetradecanoyl-sn-glycerol 3-phosphate O-acyltransferase (n-C12:0), EC 2.3.1.51
   1-acyl-sn-glycerol 3-phosphate(2-) + Dodecanoyl-ACP (n-C12:0ACP) => acyl carrier protein + 1,2-didodecanoyl-sn-glycerol 3-phosphate  (cytosol)
   Genes: APJL_RS07575 or WP_005608765.1
   MetaNetX MNXR68311

30. CDP-diacylglycerol synthetase (n-C12:0), EC 2.7.7.41
   CTP + proton + 1,2-didodecanoyl-sn-glycerol 3-phosphate => CDP-1,2-didodecanoylglycerol + Diphosphate  (cytosol)
   Genes: APJL_RS02160 or DRF63_RS02210
   MetaNetX MNXR68647

31. Phosphatidylglycerol synthase (n-C12:0), EC 2.7.8.5
   CDP-1,2-didodecanoylglycerol + Glycerol 3-phosphate => CMP + proton + Phosphatidylglycerophosphate (didodecanoyl, n-C12:0)  (cytosol)
   Genes: WP_005619923.1 or APJL_RS01450
   MetaNetX MNXR69692

32. phosphatidylglycerol phosphate phosphatase (n-C14:0), EC 3.1.3.27
   Water + Phosphatidylglycerophosphate (didodecanoyl, n-C12:0) => Phosphatidylglycerol (didodecanoyl, n-C12:0) + hydrogenphosphate  (cytosol)
   Genes: (APJL_RS01040 or WP_005603437.1) or APJL_RS02180
   MetaNetX MNXR69680

33. Phosphatidylserine syntase (n-C12:0), EC 2.7.8.8
   CDP-1,2-didodecanoylglycerol + L-serine => CMP + proton + phosphatidylserine (didodecanoyl, n-C12:0)  (cytosol)
   Genes: APJL_RS00215
   MetaNetX MNXR69812

34. Phosphatidylserine decarboxylase (n-C12:0), EC 4.1.1.65
   proton + phosphatidylserine (didodecanoyl, n-C12:0) => Carbon dioxide + phosphatidylethanolamine (didodecanoyl, n-C12:0)  (cytosol)
   Genes: APJL_RS07170
   MetaNetX MNXR84034

35. glycerol-3-phosphate acyltransferase (C14:0), EC 2.3.1.15
   Glycerol 3-phosphate + Myristoyl-ACP (n-C14:0ACP) => 1-tetradecanoyl-sn-glycerol 3-phosphate + acyl carrier protein  (cytosol)
   Genes: (APJL_RS05530 or plsY) or (APJL_RS07030 and APJL_RS06770)
   MetaNetX MNXR69065

36. 1-tetradecanoyl-sn-glycerol 3-phosphate O-acyltransferase (n-C14:0), EC 2.3.1.51
   1-tetradecanoyl-sn-glycerol 3-phosphate + Myristoyl-ACP (n-C14:0ACP) => acyl carrier protein + 1,2-ditetradecanoyl-sn-glycerol 3-phosphate  (cytosol)
   Genes: APJL_RS07575 or WP_005608765.1
   MetaNetX MNXR81582

37. glycerol-3-phosphate acyltransferase (C14:1), EC 2.3.1.15
   Glycerol 3-phosphate + cis-tetradec-7-enoyl-[acyl-carrier protein] (n-C14:1) => 1-tetradec-7-enoyl-sn-glycerol 3-phosphate + acyl carrier protein  (cytosol)
   Genes: (APJL_RS05530 or plsY) or (APJL_RS07030 and APJL_RS06770)
   MetaNetX MNXR69066

38. 1-tetradec-7-enoyl-sn-glycerol 3-phosphate O-acyltransferase (n-C14:1), EC 2.3.1.51
   1-tetradec-7-enoyl-sn-glycerol 3-phosphate + cis-tetradec-7-enoyl-[acyl-carrier protein] (n-C14:1) => acyl carrier protein + 1,2-ditetradec-7-enoyl-sn-glycerol 3-phosphate  (cytosol)
   Genes: APJL_RS07575 or WP_005608765.1
   MetaNetX MNXR68313

39. CDP-diacylglycerol synthetase (n-C14:1), EC 2.7.7.41
   CTP + proton + 1,2-ditetradec-7-enoyl-sn-glycerol 3-phosphate => CDP-1,2-ditetradec-7-enoylglycerol + Diphosphate  (cytosol)
   Genes: APJL_RS02160 or DRF63_RS02210
   MetaNetX MNXR68649

40. Phosphatidylglycerol synthase (n-C14:1), EC 2.7.8.5
   CDP-1,2-ditetradec-7-enoylglycerol + Glycerol 3-phosphate => CMP + proton + Phosphatidylglycerophosphate (ditetradec-7-enoyl, n-C14:1)  (cytosol)
   Genes: APJL_RS01450 or WP_005619923.1
   MetaNetX MNXR69694

41. phosphatidylglycerol phosphate phosphatase (n-C14:1), EC 3.1.3.27
   Water + Phosphatidylglycerophosphate (ditetradec-7-enoyl, n-C14:1) => Phosphatidylglycerol (ditetradec-7-enoyl, n-C14:1) + hydrogenphosphate  (cytosol)
   Genes: (WP_005603437.1 or APJL_RS01040) or APJL_RS02180
   MetaNetX MNXR94244

42. Phosphatidylserine syntase (n-C14:1), EC 2.7.8.8
   CDP-1,2-ditetradec-7-enoylglycerol + L-serine => CMP + proton + phosphatidylserine (ditetradec-7-enoyl, n-C14:1)  (cytosol)
   Genes: APJL_RS00215
   MetaNetX MNXR69814

43. Phosphatidylserine decarboxylase (n-C14:1), EC 4.1.1.65
   proton + phosphatidylserine (ditetradec-7-enoyl, n-C14:1) => Carbon dioxide + phosphatidylethanolamine (ditetradec-7-enoyl, n-C14:1)  (cytosol)
   Genes: APJL_RS07170
   MetaNetX MNXR94266

44. glycerol-3-phosphate acyltransferase (C16:0), EC 2.3.1.15
   Glycerol 3-phosphate + Palmitoyl-ACP (n-C16:0ACP) => 1-hexadecanoyl-sn-glycerol 3-phosphate + acyl carrier protein  (cytosol)
   Genes: (APJL_RS05530 or plsY) or (APJL_RS06770 and APJL_RS07030)
   MetaNetX MNXR69067

45. palmitoyl-1-acylglycerol-3-phosphate O-acyltransferase, EC 2.3.1.51
   1-hexadecanoyl-sn-glycerol 3-phosphate + Palmitoyl-CoA (n-C16:0CoA) => Coenzyme A + 1,2-dihexadecanoyl-sn-glycerol 3-phosphate  (cytosol)
   Genes: WP_005608765.1 or APJL_RS07575
   MetaNetX MNXR94332

46. CDP-diacylglycerol synthetase (n-C16:0), EC 2.7.7.41
   CTP + proton + 1,2-dihexadecanoyl-sn-glycerol 3-phosphate => CDP-1,2-dihexadecanoylglycerol + Diphosphate  (cytosol)
   Genes: APJL_RS02160 or DRF63_RS02210
   MetaNetX MNXR82153

47. Phosphatidylglycerol synthase (n-C16:0), EC 2.7.8.5
   CDP-1,2-dihexadecanoylglycerol + Glycerol 3-phosphate => CMP + proton + Phosphatidylglycerophosphate (dihexadecanoyl, n-C16:0)  (cytosol)
   Genes: APJL_RS01450 or WP_005619923.1
   MetaNetX MNXR69695

48. phosphatidylglycerol phosphate phosphatase (n-C16:0), EC 3.1.3.27
   Water + Phosphatidylglycerophosphate (dihexadecanoyl, n-C16:0) => Phosphatidylglycerol (dihexadecanoyl, n-C16:0) + hydrogenphosphate  (cytosol)
   Genes: (APJL_RS01040 or WP_005603437.1) or APJL_RS02180
   MetaNetX MNXR69683

49. Phosphatidylserine syntase (n-C16:0), EC 2.7.8.8
   CDP-1,2-dihexadecanoylglycerol + L-serine => CMP + proton + phosphatidylserine (dihexadecanoyl, n-C16:0)  (cytosol)
   Genes: APJL_RS00215
   MetaNetX MNXR69815

50. Phosphatidylserine decarboxylase (n-C16:0), EC 4.1.1.65
   proton + phosphatidylserine (dihexadecanoyl, n-C16:0) => Carbon dioxide + phosphatidylethanolamine (dihexadecanoyl, n-C16:0)  (cytosol)
   Genes: APJL_RS07170
   MetaNetX MNXR69804

51. 1-hexadecanoyl-sn-glycerol 3-phosphate O-acyltransferase (n-C16:0), EC 2.3.1.51
   1-hexadecanoyl-sn-glycerol 3-phosphate + Palmitoyl-ACP (n-C16:0ACP) => acyl carrier protein + 1,2-dihexadecanoyl-sn-glycerol 3-phosphate  (cytosol)
   Genes: APJL_RS07575 or WP_005608765.1
   MetaNetX MNXR81583

52. glycerol-3-phosphate acyltransferase (C16:1), EC 2.3.1.15
   Glycerol 3-phosphate + cis-hexadec-9-enoyl-[acyl-carrier protein] (n-C16:1) => 1-hexadec-9-enoyl-sn-glycerol 3-phosphate + acyl carrier protein  (cytosol)
   Genes: (plsY or APJL_RS05530) or (APJL_RS07030 and APJL_RS06770)
   MetaNetX MNXR82925

53. 1-hexadec-7-enoyl-sn-glycerol 3-phosphate O-acyltransferase (n-C16:1), EC 2.3.1.51
   1-hexadec-9-enoyl-sn-glycerol 3-phosphate + cis-hexadec-9-enoyl-[acyl-carrier protein] (n-C16:1) => acyl carrier protein + 1,2-dihexadec-9-enoyl-sn-glycerol 3-phosphate  (cytosol)
   Genes: APJL_RS07575 or WP_005608765.1
   MetaNetX MNXR81585

54. CDP-diacylglycerol synthetase (n-C16:1), EC 2.7.7.41
   CTP + proton + 1,2-dihexadec-9-enoyl-sn-glycerol 3-phosphate => CDP-1,2-dihexadec-9-enoylglycerol + Diphosphate  (cytosol)
   Genes: APJL_RS02160 or DRF63_RS02210
   MetaNetX MNXR68652

55. Phosphatidylglycerol synthase (n-C16:1), EC 2.7.8.5
   CDP-1,2-dihexadec-9-enoylglycerol + Glycerol 3-phosphate => CMP + proton + Phosphatidylglycerophosphate (dihexadec-9-enoyl, n-C16:1)  (cytosol)
   Genes: APJL_RS01450 or WP_005619923.1
   MetaNetX MNXR69697

56. phosphatidylglycerol phosphate phosphatase (n-C16:1), EC 3.1.3.27
   Water + Phosphatidylglycerophosphate (dihexadec-9-enoyl, n-C16:1) => Phosphatidylglycerol (dihexadec-9-enoyl, n-C16:1) + hydrogenphosphate  (cytosol)
   Genes: (APJL_RS01040 or WP_005603437.1) or APJL_RS02180
   MetaNetX MNXR69685

57. Phosphatidylserine syntase (n-C16:1), EC 2.7.8.8
   CDP-1,2-dihexadec-9-enoylglycerol + L-serine => CMP + proton + phosphatidylserine (dihexadec-9-enoyl, n-C16:1)  (cytosol)
   Genes: APJL_RS00215
   MetaNetX MNXR69816

58. Phosphatidylserine decarboxylase (n-C16:1), EC 4.1.1.65
   proton + phosphatidylserine (dihexadec-9-enoyl, n-C16:1) => Carbon dioxide + phosphatidylethanolamine (dihexadec-9enoyl, n-C16:1)  (cytosol)
   Genes: APJL_RS07170
   MetaNetX MNXR84036

59. glycerol-3-phosphate acyltransferase (C18:0), EC 2.3.1.15
   Glycerol 3-phosphate + Octadecanoyl-ACP (n-C18:0ACP) => 1-octadecanoyl-sn-glycerol 3-phosphate + acyl carrier protein  (cytosol)
   Genes: (plsY or APJL_RS05530) or (APJL_RS07030 and APJL_RS06770)
   MetaNetX MNXR82926

60. 1-octadecanoyl-sn-glycerol 3-phosphate O-acyltransferase (n-C18:0), EC 2.3.1.51
   1-octadecanoyl-sn-glycerol 3-phosphate + Octadecanoyl-ACP (n-C18:0ACP) => acyl carrier protein + 1,2-dioctadecanoyl-sn-glycerol 3-phosphate  (cytosol)
   Genes: WP_005608765.1 or APJL_RS07575
   MetaNetX MNXR81586

61. glycerol-3-phosphate acyltransferase (C18:1), EC 2.3.1.15
   Glycerol 3-phosphate + cis-octadec-11-enoyl-[acyl-carrier protein] (n-C18:1) => 1-octadec-11-enoyl-sn-glycerol 3-phosphate + acyl carrier protein  (cytosol)
   Genes: (APJL_RS05530 or plsY) or (APJL_RS06770 and APJL_RS07030)
   MetaNetX MNXR82928

62. 1-octadec-7-enoyl-sn-glycerol 3-phosphate O-acyltransferase (n-C18:1), EC 2.3.1.51
   1-octadec-11-enoyl-sn-glycerol 3-phosphate + cis-octadec-11-enoyl-[acyl-carrier protein] (n-C18:1) => acyl carrier protein + 1,2-dioctadec-11-enoyl-sn-glycerol 3-phosphate  (cytosol)
   Genes: WP_005608765.1 or APJL_RS07575
   MetaNetX MNXR81588

63. CDP-diacylglycerol synthetase (n-C18:1), EC 2.7.7.41
   CTP + proton + 1,2-dioctadec-11-enoyl-sn-glycerol 3-phosphate => CDP-1,2-dioctadec-11-enoylglycerol + Diphosphate  (cytosol)
   Genes: DRF63_RS02210 or APJL_RS02160
   MetaNetX MNXR68654

64. Phosphatidylglycerol synthase (n-C18:1), EC 2.7.8.5
   CDP-1,2-dioctadec-11-enoylglycerol + Glycerol 3-phosphate => CMP + proton + Phosphatidylglycerophosphate (dioctadec-11-enoyl, n-C18:1)  (cytosol)
   Genes: APJL_RS01450 or WP_005619923.1
   MetaNetX MNXR69699

65. phosphatidylglycerol phosphate phosphatase (n-C18:1), EC 3.1.3.27
   Water + Phosphatidylglycerophosphate (dioctadec-11-enoyl, n-C18:1) => Phosphatidylglycerol (dioctadec-11-enoyl, n-C18:1) + hydrogenphosphate  (cytosol)
   Genes: (WP_005603437.1 or APJL_RS01040) or APJL_RS02180
   MetaNetX MNXR69687

66. Phosphatidylserine syntase (n-C18:1), EC 2.7.8.8
   CDP-1,2-dioctadec-11-enoylglycerol + L-serine => CMP + proton + phosphatidylserine (dioctadec-11-enoyl, n-C18:1)  (cytosol)
   Genes: APJL_RS00215
   MetaNetX MNXR69818

67. Phosphatidylserine decarboxylase (n-C18:1), EC 4.1.1.65
   proton + phosphatidylserine (dioctadec-11-enoyl, n-C18:1) => Carbon dioxide + phosphatidylethanolamine (dioctadec-11-enoyl, n-C18:1)  (cytosol)
   Genes: APJL_RS07170
   MetaNetX MNXR69807

68. anteisopentadecanoyl-glycerol-3-phosphate O-acyltransferase, EC 2.3.1.15
   fa4coa,Anteiso-C15:0 CoA Anteisopentadecanoyl-CoA + Glycerol 3-phosphate + proton => 1-anteisopentadecanoyl-sn-glycerol 3-phosphate (12-methyl-tetradecanoyl, anteiso-C15) + Coenzyme A  (cytosol)
   Genes: (plsY or APJL_RS05530) or (APJL_RS07030 and APJL_RS06770)
   MetaNetX MNXR28666

69. anteisopentadecanoyl-1-acylglycerol-3-phosphate O-acyltransferase, EC 2.3.1.51
   1-anteisopentadecanoyl-sn-glycerol 3-phosphate (12-methyl-tetradecanoyl, anteiso-C15) + fa4coa,Anteiso-C15:0 CoA Anteisopentadecanoyl-CoA => Coenzyme A + proton + 1,2-dianteisopentadecanoyl-sn-glycerol 3-phosphate (12-methyl-tetradecanoyl, anteiso-C15)  (cytosol)
   Genes: WP_005608765.1 or APJL_RS07575
   MetaNetX MNXR28675

70. anteisopentadecanoyl-phosphatidate cytidylyltransferase, EC 2.7.7.41
   CTP + proton + 1,2-dianteisopentadecanoyl-sn-glycerol 3-phosphate (12-methyl-tetradecanoyl, anteiso-C15) => CDP-1,2-dianteisopentadecanoylglycerol (12-methyl-tetradecanoyl, anteiso-C15) + Diphosphate  (cytosol)
   Genes: DRF63_RS02210 or APJL_RS02160
   MetaNetX MNXR80505

71. anteisopentadecanoyl-CDPdiacylglycerolsn-glycerol-3-phosphate 3-phosphatidyltransferase, EC 2.7.8.5
   CDP-1,2-dianteisopentadecanoylglycerol (12-methyl-tetradecanoyl, anteiso-C15) + Glycerol 3-phosphate => CMP + proton + Phosphatidylglycerophosphate (12-methyl-tetradecanoyl, anteiso-C15)  (cytosol)
   Genes: APJL_RS01450 or WP_005619923.1
   MetaNetX MNXR28720

72. anteisopentadecanoyl-Phosphatidylglycerophosphate phosphohydrolase, EC 3.1.3.27
   Water + Phosphatidylglycerophosphate (12-methyl-tetradecanoyl, anteiso-C15) => Phosphatidylglycerol (12-methyl-tetradecanoyl, anteiso-C15) + hydrogenphosphate  (cytosol)
   Genes: (APJL_RS01040 or WP_005603437.1) or APJL_RS02180
   MetaNetX MNXR28726